One subsystem of BL (cumbof/muODE), a genome-scale metabolic model of an organism or community that the file does not name: 3 reactions and 2 genes.

1. Formate:tetrahydrofolate ligase (ADP-forming), EC 6.3.4.3
   ATP + Formate + Tetrahydrofolate => Phosphate + ADP + 10-Formyltetrahydrofolate  (cytosol)
   Genes: CP001095_1_178

2. 5,10-Methenyltetrahydrofolate 5-hydrolase(decyclizing), EC 3.5.4.9
   H2O + 5-10-Methenyltetrahydrofolate <=> H+ + 10-Formyltetrahydrofolate  (cytosol)
   Genes: CP001095_1_1807

3. 5,10-methylenetetrahydrofolate:NADP+ oxidoreductase, EC 1.5.1.5
   NADP + 5-10-Methylenetetrahydrofolate <=> NADPH + 5-10-Methenyltetrahydrofolate  (cytosol)
   Genes: CP001095_1_1807

Genes: CP001095_1_178, CP001095_1_1807

Subsystem: reductive acetyl coenzyme A pathway I (homoacetogenic bacteria)